Pathway: Arginine and proline metabolism - Klebsiella pneumoniae subsp. pneumoniae KPR0928
KEGG pathway kpq00330
Organism: Klebsiella pneumoniae subsp. pneumoniae KPR0928 (Prokaryotes > Bacteria > Enterobacteria > Klebsiella)
Derived from the reference map by orthology, which does not show that the pathway is active here.
Class: Metabolism > Amino acid metabolism

[GABA biosynthesis, prokaryotes, putrescine => GABA (module M00136, complete in this genome)]
Step 1: Putrescine => gamma-L-Glutamylputrescine. ATP + L-Glutamate + Putrescine <=> ADP + Orthophosphate + gamma-L-Glutamylputrescine (R07414, EC 6.3.1.11). Catalysed by gamma-glutamylputrescine synthase: KPR0928_09665.
Step 2: gamma-L-Glutamylputrescine => gamma-Glutamyl-gamma-aminobutyraldehyde. gamma-L-Glutamylputrescine + H2O + Oxygen <=> gamma-Glutamyl-gamma-aminobutyraldehyde + Ammonia + Hydrogen peroxide (R07415, EC 1.4.3.-). Catalysed by gamma-glutamylputrescine oxidase: KPR0928_06695, KPR0928_09645.
Step 3: gamma-Glutamyl-gamma-aminobutyraldehyde => 4-(L-gamma-Glutamylamino)butanoate. gamma-Glutamyl-gamma-aminobutyraldehyde + NAD+ + H2O <=> 4-(L-gamma-Glutamylamino)butanoate + NADH + H+ (R07417, EC 1.2.1.99). Catalysed by 4-(gamma-glutamylamino)butanal dehydrogenase: KPR0928_09650. Alternatively: gamma-Glutamyl-gamma-aminobutyraldehyde + NADP+ + H2O <=> 4-(L-gamma-Glutamylamino)butanoate + NADPH + H+ (R07418, EC 1.2.1.99). Catalysed by 4-(gamma-glutamylamino)butanal dehydrogenase: KPR0928_09650.
Step 4: 4-(L-gamma-Glutamylamino)butanoate => 4-Aminobutanoate. 4-(L-gamma-Glutamylamino)butanoate + H2O <=> 4-Aminobutanoate + L-Glutamate (R07419, EC 3.5.1.94). Catalysed by gamma-glutamyl-gamma-aminobutyrate hydrolase: KPR0928_09660.

[Arginine succinyltransferase pathway, arginine => glutamate (module M00879, complete in this genome)]
Step 1: L-Arginine => N2-Succinyl-L-arginine. Succinyl-CoA + L-Arginine <=> CoA + N2-Succinyl-L-arginine (R00832, EC 2.3.1.109). Catalysed by arginine N-succinyltransferase: KPR0928_10680, KPR0928_12000.
Step 2: N2-Succinyl-L-arginine => N2-Succinyl-L-ornithine. N2-Succinyl-L-arginine + 2 H2O <=> N2-Succinyl-L-ornithine + CO2 + 2 Ammonia (R04189, EC 3.5.3.23). Catalysed by succinylarginine dihydrolase: KPR0928_10690, KPR0928_12010.
Step 3: N2-Succinyl-L-ornithine => N-Succinyl-L-glutamate 5-semialdehyde. N2-Succinyl-L-ornithine + 2-Oxoglutarate <=> N-Succinyl-L-glutamate 5-semialdehyde + L-Glutamate (R04217, EC 2.6.1.81). Catalysed by succinylornithine aminotransferase: KPR0928_10675, argD (KPR0928_11995).
Step 4: N-Succinyl-L-glutamate 5-semialdehyde => N-Succinyl-L-glutamate. N-Succinyl-L-glutamate 5-semialdehyde + NAD+ + H2O <=> N-Succinyl-L-glutamate + NADH + H+ (R05049, EC 1.2.1.71). Catalysed by succinylglutamic semialdehyde dehydrogenase: astD (KPR0928_10685), astD (KPR0928_12005).
Step 5: N-Succinyl-L-glutamate => L-Glutamate. N-Succinyl-L-glutamate + H2O <=> L-Glutamate + Succinate (R00411, EC 3.5.1.96). Catalysed by succinylglutamate desuccinylase: KPR0928_10695, KPR0928_12015.

[Polyamine biosynthesis, arginine => agmatine => putrescine => spermidine (module M00133, complete in this genome)]
Step 1: L-Arginine => Agmatine. L-Arginine <=> Agmatine + CO2 (R00566, EC 4.1.1.19). Catalysed by arginine decarboxylase: KPR0928_21635.
Step 2: Agmatine => Putrescine. Agmatine + H2O <=> Putrescine + Urea (R01157, EC 3.5.3.11). Catalysed by agmatinase: KPR0928_21630.
Step 3: New starting compound: S-Adenosyl-L-methionine => S-Adenosylmethioninamine. S-Adenosyl-L-methionine + H+ <=> S-Adenosylmethioninamine + CO2 (R00178, EC 4.1.1.50). Catalysed by S-adenosylmethionine decarboxylase: KPR0928_04265.
Step 4: S-Adenosylmethioninamine + Putrescine => Spermidine. S-Adenosylmethioninamine + Putrescine <=> 5'-Methylthioadenosine + Spermidine (R01920, EC 2.5.1.16). Catalysed by spermidine synthase: KPR0928_04270.

[Proline biosynthesis, glutamate => proline (module M00015, complete in this genome)]
Step 1: L-Glutamate => L-Glutamyl 5-phosphate. ATP + L-Glutamate <=> ADP + L-Glutamyl 5-phosphate (R00239, EC 2.7.2.11). Catalysed by glutamate 5-kinase: KPR0928_05015.
Step 2: L-Glutamyl 5-phosphate => L-Glutamate 5-semialdehyde. L-Glutamate 5-semialdehyde + Orthophosphate + NADP+ <=> L-Glutamyl 5-phosphate + NADPH + H+ (R03313, EC 1.2.1.41). Catalysed by glutamate-5-semialdehyde dehydrogenase: KPR0928_05010.
Step 3: L-Glutamate 5-semialdehyde <=> (S)-1-Pyrroline-5-carboxylate. L-Glutamate 5-semialdehyde <=> (S)-1-Pyrroline-5-carboxylate + H2O (R03314). Non-enzymatic.
Step 4: (S)-1-Pyrroline-5-carboxylate <=> L-Proline. L-Proline + NADP+ <=> (S)-1-Pyrroline-5-carboxylate + NADPH + H+ (R01251, EC 1.5.1.2). Catalysed by pyrroline-5-carboxylate reductase: KPR0928_05265.

[Proline degradation, proline => glutamate (module M00970, complete in this genome)]
Step 1: L-Proline => (S)-1-Pyrroline-5-carboxylate. L-Proline + Quinone <=> (S)-1-Pyrroline-5-carboxylate + Hydroquinone (R01253, EC 1.5.5.2). Catalysed by RHH-type transcriptional regulator, proline utilization regulon repressor / proline dehydrogenase / delta 1-pyrroline-5-carboxylate dehydrogenase: putA (KPR0928_09770).
Step 2: (S)-1-Pyrroline-5-carboxylate <=> L-Glutamate 5-semialdehyde. L-Glutamate 5-semialdehyde <=> (S)-1-Pyrroline-5-carboxylate + H2O (R03314). Non-enzymatic.
Step 3: L-Glutamate 5-semialdehyde => L-Glutamate. L-Glutamate 5-semialdehyde + NADP+ + H2O <=> L-Glutamate + NADPH + H+ (R13148, EC 1.2.1.88). Catalysed by RHH-type transcriptional regulator, proline utilization regulon repressor / proline dehydrogenase / delta 1-pyrroline-5-carboxylate dehydrogenase: putA.

[Further reactions]
(S)-1-Pyrroline-5-carboxylate <=> L-Proline. L-Proline + NAD+ <=> (S)-1-Pyrroline-5-carboxylate + NADH + H+ (R01248, EC 1.5.1.2). Catalysed by pyrroline-5-carboxylate reductase: KPR0928_05265.
L-Ornithine => Putrescine. L-Ornithine <=> Putrescine + CO2 (R00670, EC 4.1.1.17). Catalysed by ornithine decarboxylase: KPR0928_21755.
4-Guanidinobutanoate <=> 4-Aminobutanoate. 4-Guanidinobutanoate + H2O <=> 4-Aminobutanoate + Urea (R01990, EC 3.5.3.7). Catalysed by guanidinobutyrase: KPR0928_19630.
4-Aminobutyraldehyde => 4-Aminobutanoate. 4-Aminobutyraldehyde + NAD+ + H2O <=> 4-Aminobutanoate + NADH + H+ (R02549, EC 1.2.1.19). Catalysed by aminobutyraldehyde dehydrogenase: KPR0928_14305.
Putrescine => N-Acetylputrescine. Acetyl-CoA + Putrescine <=> CoA + N-Acetylputrescine (R01154, EC 2.3.1.57). Catalysed by diamine N-acetyltransferase: KPR0928_12450.
Putrescine => 4-Aminobutyraldehyde. Putrescine + 2-Oxoglutarate <=> 4-Aminobutyraldehyde + L-Glutamate (R01155, EC 2.6.1.82). Catalysed by putrescine aminotransferase: KPR0928_22595.
Creatinine <=> Creatine. Creatinine + H2O <=> Creatine (R01884, EC 3.5.2.10). Catalysed by creatinine amidohydrolase: KPR0928_14900.
Creatinine => N-Methylhydantoin. Creatinine + H2O <=> N-Methylhydantoin + Ammonia (R02922, EC 3.5.4.21). Catalysed by cytosine/creatinine deaminase: KPR0928_07235, KPR0928_14890, KPR0928_23925.
L-Glutamate 5-semialdehyde => L-Glutamate. L-Glutamate 5-semialdehyde + NAD+ + H2O <=> L-Glutamate + NADH + H+ (R00245, EC 1.2.1.88). Catalysed by RHH-type transcriptional regulator, proline utilization regulon repressor / proline dehydrogenase / delta 1-pyrroline-5-carboxylate dehydrogenase: putA.
(S)-1-Pyrroline-5-carboxylate => L-Glutamate. (S)-1-Pyrroline-5-carboxylate + NAD+ + 2 H2O <=> L-Glutamate + NADH + H+ (R00707, EC 1.2.1.88). Catalysed by RHH-type transcriptional regulator, proline utilization regulon repressor / proline dehydrogenase / delta 1-pyrroline-5-carboxylate dehydrogenase: putA.
L-1-Pyrroline-3-hydroxy-5-carboxylate => Hydroxyproline. Hydroxyproline + NAD+ <=> L-1-Pyrroline-3-hydroxy-5-carboxylate + NADH + H+ (R03291, EC 1.5.1.2). Catalysed by pyrroline-5-carboxylate reductase: KPR0928_05265.
L-1-Pyrroline-3-hydroxy-5-carboxylate => Hydroxyproline. Hydroxyproline + NADP+ <=> L-1-Pyrroline-3-hydroxy-5-carboxylate + NADPH + H+ (R03293, EC 1.5.1.2). Catalysed by pyrroline-5-carboxylate reductase: KPR0928_05265.
L-4-Hydroxyglutamate semialdehyde => L-erythro-4-Hydroxyglutamate. L-erythro-4-Hydroxyglutamate + NADH + H+ <=> L-4-Hydroxyglutamate semialdehyde + NAD+ + H2O (R05051, EC 1.2.1.88). Catalysed by RHH-type transcriptional regulator, proline utilization regulon repressor / proline dehydrogenase / delta 1-pyrroline-5-carboxylate dehydrogenase: putA.
L-erythro-4-Hydroxyglutamate => (4R)-4-Hydroxy-2-oxoglutarate. L-erythro-4-Hydroxyglutamate + 2-Oxoglutarate <=> (4R)-4-Hydroxy-2-oxoglutarate + L-Glutamate (R05052, EC 2.6.1.1). Catalysed by aspartate aminotransferase: KPR0928_09100.
L-1-Pyrroline-3-hydroxy-5-carboxylate => L-erythro-4-Hydroxyglutamate. L-1-Pyrroline-3-hydroxy-5-carboxylate + NAD+ + 2 H2O <=> L-erythro-4-Hydroxyglutamate + NADH + H+ (R04444, EC 1.2.1.88). Catalysed by RHH-type transcriptional regulator, proline utilization regulon repressor / proline dehydrogenase / delta 1-pyrroline-5-carboxylate dehydrogenase: putA.
L-1-Pyrroline-3-hydroxy-5-carboxylate => L-erythro-4-Hydroxyglutamate. L-1-Pyrroline-3-hydroxy-5-carboxylate + NADP+ + 2 H2O <=> L-erythro-4-Hydroxyglutamate + NADPH + H+ (R04445, EC 1.2.1.88). Catalysed by RHH-type transcriptional regulator, proline utilization regulon repressor / proline dehydrogenase / delta 1-pyrroline-5-carboxylate dehydrogenase: putA.

[Compounds on the reference map, across all species]
Peptide; S-Adenosyl-L-methionine; Pyruvate; L-Glutamate; Glyoxylate; L-Arginine; L-Ornithine; Urea; Putrescine; L-Proline; Agmatine; Sarcosine; p-Coumaroyl-CoA; Creatine; Spermidine; 4-Aminobutanoate; Feruloyl-CoA; 5-Aminopentanoate; N-Carbamoylputrescine; L-Aspartate 4-semialdehyde; Nitric oxide; 4-Aminobutyraldehyde; Guanidinoacetate; Spermine; D-Proline; Creatinine; Homocarnosine; 1,3-Diaminopropane; 4-Guanidinobutanoate; N-Carbamoylsarcosine; 5-Amino-2-oxopentanoic acid; S-Adenosylmethioninamine; Hydroxyproline; L-Glutamate 5-semialdehyde; N-Acetyl-L-glutamate 5-semialdehyde; Nopaline; Phosphocreatine; N-Methylhydantoin; 4-Guanidinobutanal; N-Acetylputrescine; 4-Acetamidobutanoate; 4-Guanidinobutanamide; Phosphoguanidinoacetate; L-Glutamyl 5-phosphate; N2-Succinyl-L-arginine; Norspermidine; N2-Succinyl-L-ornithine; 1-Pyrroline-2-carboxylate; 5-Guanidino-2-oxopentanoate; (S)-1-Pyrroline-5-carboxylate; Octopine; L-1-Pyrroline-3-hydroxy-5-carboxylate; trans-3-Hydroxy-L-proline; N-Succinyl-L-glutamate; N-Succinyl-L-glutamate 5-semialdehyde; N(omega)-Hydroxyarginine; N4-Acetylaminobutanal; L-4-Hydroxyglutamate semialdehyde; L-Arginine phosphate; (4R)-4-Hydroxy-2-oxoglutarate; L-erythro-4-Hydroxyglutamate; Feruloylputrescine; gamma-L-Glutamylputrescine; gamma-Glutamyl-gamma-aminobutyraldehyde; 4-(L-gamma-Glutamylamino)butanoate; Carboxyspermidine; Carboxynorspermidine; p-Coumaroylputrescine; cis-3-Hydroxy-L-proline

[Modules complete in this genome]
Polyamine biosynthesis, arginine => agmatine => putrescine => spermidine (M00133)
GABA biosynthesis, prokaryotes, putrescine => GABA (M00136)
Proline biosynthesis, glutamate => proline (M00015)
Arginine succinyltransferase pathway, arginine => glutamate (M00879)
Proline degradation, proline => glutamate (M00970)

[Related pathways]
Citrate cycle (TCA cycle); Arginine biosynthesis; Alanine, aspartate and glutamate metabolism; Glycine, serine and threonine metabolism; Cysteine and methionine metabolism; Lysine degradation; beta-Alanine metabolism; D-Amino acid metabolism; Glutathione metabolism; Glyoxylate and dicarboxylate metabolism; Butanoate metabolism; Pantothenate and CoA biosynthesis
